P1_A3 (Mvgnu/glyclact): Aromatic Compound degradation
Organism: an organism or community that the file does not name
9 reactions and 2 genes.
The model file names no subsystems; reactions are grouped by the subsystem or pathway that their identifiers have in BiGG, VMH, KEGG or MetaCyc, so a group may be only a fragment of its pathway.

1. Benzyl alcohol dehydrogenase (BZALDH), EC 1.1.1.1, 1.1.1.21, 1.1.1.90
   Benzyl alcohol + NAD+ <-> Benzaldehyde + H+ + NADH  (cytosol)

2. Benzaldehyde dehydrogenase (BZDH), EC 1.2.1.28, 1.2.1.29
   Benzaldehyde + H2O + NAD+ <-> Benzoate + 2 H+ + NADH  (cytosol)
   Genes: LPDLLENK_00624

3. Benzylsuccinate synthase (BZSS), EC 4.1.99.11
   Fumarate + Toluene <-> Benzylsuccinate  (cytosol)

4. Benzylsuccinate CoA-transferase (BZSCT), EC 2.8.3.15
   Benzylsuccinate + Succinyl-CoA <-> Benzylsuccinyl-CoA + Succinate  (cytosol)

5. Benzylsuccinyl-CoA dehydrogenase (BZSCD)
   Benzylsuccinyl-CoA + FAD <-> FADH2 + E-Phenylitaconyl-CoA  (cytosol)

6. Phenylitaconyl-CoA hydratase (PICH), EC 4.2.1.-
   H2O + E-Phenylitaconyl-CoA <-> (Hydroxymethylphenyl)succinyl-CoA  (cytosol)

7. 2-[hydroxy(phenyl)methyl]-succinyl-CoA dehydrogenase (HMPSCD)
   (Hydroxymethylphenyl)succinyl-CoA + NAD+ <-> H+ + NADH + O-Succinylbenzoyl-CoA  (cytosol)
   Genes: LPDLLENK_00059

8. P-cresol methylhydroxylase / 4-hydroxybenzyl alcohol dehydrogenase(membrane bound, enzyme) (PCMEH3pp)
   4-Hydroxy-benzyl alcohol [periplasm] + Menaquinone 8 [cytosol] -> 4-Hydroxybenzaldehyde [periplasm] + Menaquinol 8 [cytosol]

9. 4-hydroxybenzaldehyde dehydrogenase (VNDH_2), EC 1.2.1.28, 1.2.1.64
   4-Hydroxybenzaldehyde + H2O + NAD+ <-> 4-Hydroxybenzoate + 2 H+ + NADH  (cytosol)
   Genes: LPDLLENK_00624

Genes: LPDLLENK_00624, LPDLLENK_00059